Lipoic acid metabolism in Desulfovibrio aespoeensis (strain ATCC 700646 / DSM 10631 / Aspo-2)
Subsystem of Path2Models BMID000000141226, a genome-scale metabolic model of Desulfovibrio aespoeensis (strain ATCC 700646 / DSM 10631 / Aspo-2). It holds 4 reactions and 2 genes.
The model assigns no subsystems; reactions are grouped by the KEGG pathway of their KEGG reaction, so a group may be only a fragment of its pathway. Arrows are two-way because the pipeline did not curate directions.

1. protein N6-(octanoyl)lysine:sulfur sulfurtransferase (MNXR60506_i), EC 2.8.1.8
   2 5'-deoxyadenosine + 2 L-methionine zwitterion + a [lipoyl-carrier protein] N6-lipoyl-L-lysine <=> 2 S-adenosyl-L-methionine + Protein N6-(octanoyl)lysine + 2 a sulfur acceptor  (intracellular)
   Genes: Daes_2303

2. octanoyl-[acp]:protein N6-octanoyltransferase (MNXR48828_i), EC 2.3.1.181
   apoprotein + octanoyl-[acyl-carrier protein] <=> Protein N6-(octanoyl)lysine + holo-[acyl-carrier protein]  (intracellular)
   Genes: Daes_2302

3. lipoyl-[acp]:protein N6-lipoyltransferase (MNXR60508_i), EC 2.3.1.181
   holo-[acyl-carrier protein] + a [lipoyl-carrier protein] N6-lipoyl-L-lysine <=> Lipoyl-[acp] + apoprotein  (intracellular)
   Genes: Daes_2302

4. octanoyl-[acp]:sulfur sulfurtransferase (MNXR60507_i), EC 2.8.1.8
   2 5'-deoxyadenosine + 2 L-methionine zwitterion + Lipoyl-[acp] <=> 2 S-adenosyl-L-methionine + 2 a sulfur acceptor + octanoyl-[acyl-carrier protein]  (intracellular)
   Genes: Daes_2303

Genes: Daes_2303, Daes_2302